A KEGG organism pathway
Organism: Serratia sp. MYb239 (Prokaryotes > Bacteria > Enterobacteria > Serratia)
Derived from the reference map by orthology, which does not show that the pathway is active here.

Reactions
  1-Hydroxymethylnaphthalene => 1-Naphthaldehyde. 1-Hydroxymethylnaphthalene + NAD+ <=> 1-Naphthaldehyde + NADH + H+ (R06917, EC 1.1.1.1). Catalysed by S-(hydroxymethyl)glutathione dehydrogenase / alcohol dehydrogenase: CLM71_07140; acetaldehyde dehydrogenase / alcohol dehydrogenase: CLM71_12740; alcohol dehydrogenase, propanol-preferring: CLM71_21635; alcohol dehydrogenase: CLM71_17955.
  (2-Naphthyl)methanol => 2-Naphthaldehyde. (2-Naphthyl)methanol + NAD+ <=> 2-Naphthaldehyde + NADH + H+ (R06927, EC 1.1.1.1). Catalysed by S-(hydroxymethyl)glutathione dehydrogenase / alcohol dehydrogenase: CLM71_07140; acetaldehyde dehydrogenase / alcohol dehydrogenase: CLM71_12740; alcohol dehydrogenase, propanol-preferring: CLM71_21635; alcohol dehydrogenase: CLM71_17955.

The pathway described above: Naphthalene degradation - Serratia sp. MYb239
KEGG pathway serm00626
Class: Metabolism > Xenobiotics biodegradation and metabolism
